One subsystem of output_orthofinder_from_LF82 (PaulineGHG/aucomana), a genome-scale metabolic model of an organism or community that the file does not name: 3 reactions and 2 genes.

1. uroporphyrinogen-III C-methyltransferase
   S-adenosyl-L-methionine + uroporphyrinogen-III → H+ + S-adenosyl-L-homocysteine + precorrin-1  (cytosol)
   Genes: (ECIAI1_3507) or (ECIAI1_3989)

2. uroporphyrinogen-III C-methyltransferase
   S-adenosyl-L-methionine + precorrin-1 → S-adenosyl-L-homocysteine + precorrin-2  (cytosol)
   Genes: ECIAI1_3989

3. Siroheme synthase
   NAD+ + precorrin-2 → 2 H+ + sirohydrochlorin + NADH  (cytosol)
   Genes: ECIAI1_3507

Subsystem: cob(II)yrinate a,c-diamide biosynthesis I (early cobalt insertion)